1033736.3 (emmamglass/ProbioticsAndWomensHealth): Synthesis and degradation of ketone bodies
Organism: Brevibacterium senegalense
4 reactions and 9 genes.
The model file names no subsystems; reactions are grouped by the subsystem or pathway that their identifiers have in BiGG, VMH, KEGG or MetaCyc, so a group may be only a fragment of its pathway.
Gene identifiers with a prefix, such as nmg:Nmag_2284, appear to be sequence matches in KEGG and can belong to other species.

- (R)-3-Hydroxybutanoate + NAD <-> Acetoacetate + NADH + H+ in the cytosol. 3-Hydroxybutanoate:Nad+ Oxidoreductase, Glyoxysome (EC 1.1.1.30), encoded by nmg:Nmag_2284 or bly:A2T55_16925.
- Acetoacetate + Succinyl-CoA <-> Succinate + Acetoacetyl-CoA in the cytosol. Succinyl-Coa:Acetoacetate Coa-Transferase (EC 2.8.3.5), encoded by blut:EW640_05905 or bly:A2T55_07065 or bfv:C628_06315.
- H2O + Acetyl-CoA + Acetoacetyl-CoA -> CoA + H+ + HMG-CoA in the cytosol. Hydroxymethylglutaryl Coa Synthase, Mitochondrial (EC 2.3.3.10, 4.1.3.5), encoded by aamb:D1866_01425 or mich:FJK98_20475.
- HMG-CoA -> Acetyl-CoA + Acetoacetate in the cytosol. Hydroxymethylglutaryl Coenzyme A Lyase (EC 4.1.3.4), encoded by bri:FDF13_13570 or stri:C7M71_009605.

Genes: nmg:Nmag_2284, bly:A2T55_16925, bri:FDF13_13570, stri:C7M71_009605, aamb:D1866_01425, mich:FJK98_20475, blut:EW640_05905, bly:A2T55_07065, bfv:C628_06315